Cardiolipin Biosynthesis CL(20:4(8Z,11Z,14Z,17Z)/20:4(8Z,11Z,14Z,17Z)/18:1(11Z)/18:1(11Z)) (SMP0080016, PW081032)

Organism: Bos taurus
Category: Metabolic

Description
Cardiolipin (CL) is an important component of the inner mitochondrial membrane where it constitutes about 20% of the total lipid composition. It is essential for the optimal function of numerous enzymes that are involved in mitochondrial energy metabolism. (Wikipedia) Cardiolipin biosynthesis occurs mainly in the mitochondria, but there also exists an alternative synthesis route for CDP-diacylglycerol that takes place in the endoplasmic reticulum. This second route may supplement this pathway. All membrane-localized enzymes are coloured dark green in the image. First, dihydroxyacetone phosphate (or glycerone phosphate) from glycolysis is used by the cytosolic enzyme glycerol-3-phosphate dehydrogenase [NAD(+)] to synthesize sn-glycerol 3-phosphate. Second, the mitochondrial outer membrane enzyme glycerol-3-phosphate acyltransferase esterifies an acyl-group to the sn-1 position of sn-glycerol 3-phosphate to form 1-acyl-sn-glycerol 3-phosphate (lysophosphatidic acid or LPA). Third, the enzyme 1-acyl-sn-glycerol-3-phosphate acyltransferase converts LPA into phosphatidic acid (PA or 1,2-diacyl-sn-glycerol 3-phosphate) by esterifying an acyl-group to the sn-2 position of the glycerol backbone. PA is then transferred to the inner mitochondrial membrane to continue cardiolipin synthesis. Fourth, magnesium-dependent phosphatidate cytidylyltransferase catalyzes the conversion of PA into CDP-diacylglycerol. Fifth, CDP-diacylglycerol--glycerol-3-phosphate 3-phosphatidyltransferase synthesizes phosphatidylglycerophosphate (PGP). Sixth, phosphatidylglycerophosphatase and protein-tyrosine phosphatase dephosphorylates PGP to form phosphatidylglycerol (PG). Last, cardiolipin synthase catalyzes the synthesis of cardiolipin by transferring a phosphatidyl group from a second CDP-diacylglycerol to PG. It requires a divalent metal cation cofactor.

Reactions
1. NADH + Dihydroxyacetone phosphate + Hydrogen Ion => NAD + Glycerol 3-phosphate; catalysed by Glycerol-3-phosphate dehydrogenase [NAD(+)], cytoplasmic (GPD1)
2. Eicosatetraenoyl-CoA + Glycerol 3-phosphate => Coenzyme A + LPA(20:4(8Z,11Z,14Z,17Z)/0:0); catalysed by Dihydroxyacetone phosphate acyltransferase (GNPAT)
3. LPA(20:4(8Z,11Z,14Z,17Z)/0:0) + Eicosatetraenoyl-CoA => Coenzyme A + PA(20:4(8Z,11Z,14Z,17Z)/20:4(8Z,11Z,14Z,17Z)); catalysed by 1-acyl-sn-glycerol-3-phosphate acyltransferase delta (AGPAT4)
4. Transport: PA(20:4(8Z,11Z,14Z,17Z)/20:4(8Z,11Z,14Z,17Z)) [Mitochondrial Outer Membrane] => PA(20:4(8Z,11Z,14Z,17Z)/20:4(8Z,11Z,14Z,17Z)) [Mitochondrial Inner Membrane]
5. Cytidine triphosphate + PA(20:4(8Z,11Z,14Z,17Z)/20:4(8Z,11Z,14Z,17Z)) => Pyrophosphate + CDP-DG(20:4(8Z,11Z,14Z,17Z)/20:4(8Z,11Z,14Z,17Z)); catalysed by Phosphatidate cytidylyltransferase 2 (CDS2); EC 2.7.7.41
6. CDP-DG(20:4(8Z,11Z,14Z,17Z)/20:4(8Z,11Z,14Z,17Z)) + Glycerol 3-phosphate => Cytidine monophosphate + PGP(20:4(8Z,11Z,14Z,17Z)/20:4(8Z,11Z,14Z,17Z)); catalysed by CDP-diacylglycerol--glycerol-3-phosphate 3-phosphatidyltransferase, mitochondrial (PGS1); EC 2.7.8.5
7. Water + PGP(20:4(8Z,11Z,14Z,17Z)/20:4(8Z,11Z,14Z,17Z)) => PG(20:4(8Z,11Z,14Z,17Z)/20:4(8Z,11Z,14Z,17Z)) + Phosphate; catalysed by Protein tyrosine phosphatase, mitochondrial 1 (PTPMT1)
8. CDP-DG(18:1(11Z)/18:1(11Z)) + PG(20:4(8Z,11Z,14Z,17Z)/20:4(8Z,11Z,14Z,17Z)) => Cytidine monophosphate + CL(20:4(8Z,11Z,14Z,17Z)/20:4(8Z,11Z,14Z,17Z)/18:1(11Z)/18:1(11Z)); catalysed by CRLS1 protein (CRLS1)

Linked pathways
Glycolysis via Dihydroxyacetone phosphate

Proteins
Glycerol-3-phosphate dehydrogenase [NAD(+)], cytoplasmic (GPD1, Q5EA88); Phosphatidate cytidylyltransferase 2 (CDS2, A0JNC1); Dihydroxyacetone phosphate acyltransferase (GNPAT, A4IF87); CDP-diacylglycerol--glycerol-3-phosphate 3-phosphatidyltransferase, mitochondrial (PGS1, Q2KJ28); CRLS1 protein (CRLS1, A5PJS7); Protein tyrosine phosphatase, mitochondrial 1 (PTPMT1, Q2NKZ7); 1-acyl-sn-glycerol-3-phosphate acyltransferase delta (AGPAT4, Q5E9R2)

Metabolites
CDP-DG(18:1(11Z)/18:1(11Z)); CDP-DG(20:4(8Z,11Z,14Z,17Z)/20:4(8Z,11Z,14Z,17Z)); CL(20:4(8Z,11Z,14Z,17Z)/20:4(8Z,11Z,14Z,17Z)/18:1(11Z)/18:1(11Z)); Coenzyme A; Cytidine monophosphate; Cytidine triphosphate; Dihydroxyacetone phosphate; Eicosatetraenoyl-CoA; Glycerol 3-phosphate; Hydrogen Ion; LPA(20:4(8Z,11Z,14Z,17Z)/0:0); NAD; NADH; PA(20:4(8Z,11Z,14Z,17Z)/20:4(8Z,11Z,14Z,17Z)); PG(20:4(8Z,11Z,14Z,17Z)/20:4(8Z,11Z,14Z,17Z)); PGP(20:4(8Z,11Z,14Z,17Z)/20:4(8Z,11Z,14Z,17Z)); Phosphate; Pyrophosphate; Water